One subsystem of Generated by homology with MetaCyc database (JunGeng/Microbiota-D3), a genome-scale metabolic model of Haemophilus parainfluenzae ATCC 33392: 9 reactions and 8 genes.

1. methenyltetrahydrofolate synthetase;5-formyltetrahydrofolate cycloligase;5,10-methenyltetrahydrofolate synthetase;5-formyltetrahydrofolate cyclo-ligase, EC 6.3.3.2
   ATP + N5-Formyl-THF-Glu-N → 5-10-METHENYL-THF-GLU-N + ADP + phosphate  (system)
   Genes: I6H57_RS01240

2. NADP-dependent methylene tetrahydrofolate dehydrogenase;NADP+-dependent methylenetetrahydrofolate dehydrogenase;NADP-dependent methylenetetrahydrofolate dehydrogenase;5,10-methylenetetrahydrofolate:NADP+ oxidoreductase, EC 1.5.1.5
   (-)CH2H4folate + NADP+ ⇌ 5-10-METHENYL-THF-GLU-N + NADPH  (system)
   Genes: folD

3. methenyl tetrahydrofolate cyclohydrolase;methenyltetrahydrofolate cyclohydrolase;5,10-methenyltetrahydrofolate 5-hydrolase (decyclizing);5,10-methenyl-tetrahydropteroyl-[gamma-Glu] 5-hydrolase (decyclizing), EC 3.5.4.9
   5-10-METHENYL-THF-GLU-N + H2O ⇌ FORMYL-THF-GLU-N + H+  (system)
   Genes: folD

4. cob(I)alamin-dependent methionine synthase, EC 2.1.1.13
   5-METHYL-THF-GLU-N + L-homocysteine → L-methionine + H4PteGlun  (system)
   Genes: metH

5. serine hydroxymethyltransferase;5,10-methylenetetrahydrofolate:glycine hydroxymethyltransferase, EC 2.1.2.1
   L-serine + H4PteGlun ⇌ glycine + (-)CH2H4folate + H2O  (system)
   Genes: glyA

6. gcv system;glycine decarboxylase;glycine cleavage complex
   glycine + NAD+ + H4PteGlun ⇌ ammonium + CO2 + (-)CH2H4folate + NADH  (system)
   Genes: lpdA

7. 5,10-methylenetetrahydrofolate reductase;methylene tetrahydrofolate reductase, EC 1.5.1.20
   (-)CH2H4folate + NADH + H+ → 5-METHYL-THF-GLU-N + NAD+  (system)
   Genes: metF

8. dTMP synthase;thymidylate synthase;5,10-methylenetetrahydrofolate:dUMP C-methyltransferase, EC 2.1.1.45
   dUMP + (-)CH2H4folate → DIHYDROFOLATE-GLU-N + dTMP  (system)
   Genes: I6H57_RS01475

9. dihydrofolate reductase, EC 1.5.1.3
   DIHYDROFOLATE-GLU-N + NADPH + H+ → NADP+ + H4PteGlun  (system)
   Genes: folA

Genes: metH, glyA, lpdA, folA, I6H57_RS01240, metF, I6H57_RS01475, folD

Subsystem: N10-formyl-tetrahydrofolate biosynthesis